# PRPP Biosynthesis (SMP0439379)

Organism: Raoultella planticola ATCC 33531
Category: Metabolite Pathway / Metabolic
Propagated by homology from SMP0000926

## Summary
The biosynthesis of phosphoribosyl pyrophosphate begins as a product of the pentose phosphate and D-ribose 5-phosphate interaction. When catalyzed with a phosphopentomutase, the product is a ribose 1-phosphate. Ribose 1-phosphate can interact spontaneously with ATP resulting in a release of hydrogen ion, ADP and a ribose 1,5-biphosphate. Ribose 1,5-biphosphate is then phosphorylated through a ribose 1,5-bisphosphokinase resulting in the release of ADP and phosphoribosyl pyrophosphate. Phosphoribosyl pyrophosphate will then participate in the purine nucleotides de novo biosynthesis pathway. Alternatively pentose phosphate and D-ribose 5-phosphate's interaction can be phosphorylated through an ATP driven ribose-phosphate diphosphokinase resulting in a release of a hydrogen ion, an AMP and a phosphoribosyl pyrophosphate which will again participate in the purine nucleotides de novo biosynthesis pathway.